# Chloroalkane and chloroalkene degradation - Mycobacterium tuberculosis CCDC5180
KEGG pathway mtl00625
Organism: Mycobacterium tuberculosis CCDC5180 (Prokaryotes > Bacteria > Actinomycetota > Mycobacterium)
Derived from the reference map by orthology, which does not show that the pathway is active here.
Class: Metabolism > Xenobiotics biodegradation and metabolism

Reactions
- 1,2-Dichloroethane => 2-Chloroethanol. 1,2-Dichloroethane + H2O <=> 2-Chloroethanol + Hydrochloric acid (R05284, EC 3.8.1.5). Catalysed by haloalkane dehalogenase: CCDC5180_2348, CCDC5180_2095, CCDC5180_1670.
- Chloroacetaldehyde => Chloroacetic acid. Chloroacetaldehyde + NAD+ + H2O <=> Chloroacetic acid + NADH + H+ (R05286, EC 1.2.1.3). Catalysed by aldehyde dehydrogenase (NAD+): CCDC5180_0206, CCDC5180_0132, CCDC5180_0702.
- trans-1,3-Dichloropropene => trans-3-Chloro-2-propene-1-ol. trans-1,3-Dichloropropene + H2O <=> trans-3-Chloro-2-propene-1-ol + Hydrochloric acid (R05367, EC 3.8.1.5). Catalysed by haloalkane dehalogenase: CCDC5180_2348, CCDC5180_2095, CCDC5180_1670.
- trans-3-Chloro-2-propene-1-ol => trans-3-Chloroallyl aldehyde. trans-3-Chloro-2-propene-1-ol + NAD+ <=> trans-3-Chloroallyl aldehyde + NADH + H+ (R05233, EC 1.1.1.1). Catalysed by alcohol dehydrogenase: CCDC5180_0146, CCDC5180_1415; S-(hydroxymethyl)glutathione dehydrogenase / alcohol dehydrogenase: CCDC5180_0696; alcohol dehydrogenase, propanol-preferring: CCDC5180_1697.
- trans-3-Chloroallyl aldehyde => trans-3-Chloroacrylic acid. trans-3-Chloroallyl aldehyde + H2O <=> trans-3-Chloroacrylic acid + 2 H+ (R05237, EC 1.2.1.3). Catalysed by aldehyde dehydrogenase (NAD+): CCDC5180_0206, CCDC5180_0132, CCDC5180_0702.
- cis-1,3-Dichloropropene => cis-3-Chloro-2-propene-1-ol. cis-1,3-Dichloropropene + H2O <=> cis-3-Chloro-2-propene-1-ol + Hydrochloric acid (R05368, EC 3.8.1.5). Catalysed by haloalkane dehalogenase: CCDC5180_2348, CCDC5180_2095, CCDC5180_1670.
- cis-3-Chloro-2-propene-1-ol => cis-3-Chloroallyl aldehyde. cis-3-Chloro-2-propene-1-ol + NAD+ <=> cis-3-Chloroallyl aldehyde + NADH + H+ (R05234, EC 1.1.1.1). Catalysed by alcohol dehydrogenase: CCDC5180_0146, CCDC5180_1415; S-(hydroxymethyl)glutathione dehydrogenase / alcohol dehydrogenase: CCDC5180_0696; alcohol dehydrogenase, propanol-preferring: CCDC5180_1697.
- cis-3-Chloroallyl aldehyde => cis-3-Chloroacrylic acid. cis-3-Chloroallyl aldehyde + H2O <=> cis-3-Chloroacrylic acid + 2 H+ (R05238, EC 1.2.1.3). Catalysed by aldehyde dehydrogenase (NAD+): CCDC5180_0206, CCDC5180_0132, CCDC5180_0702.
